A KEGG organism pathway
Organism: Roseateles sp. MS654 (Prokaryotes > Bacteria > Betaproteobacteria > Roseateles)
Derived from the reference map by orthology, which does not show that the pathway is active here.
Only part of this genome's gene assignments is listed here. (part 4 of 4)

Further reactions
  Glycine <=> L-2-Amino-3-oxobutanoic acid. Acetyl-CoA + Glycine <=> CoA + L-2-Amino-3-oxobutanoic acid (R00371, EC 2.3.1.29). Catalysed by glycine C-acetyltransferase: kbl (ACO228_04295).
  Glycine <=> L-Threonine. L-Threonine <=> Glycine + Acetaldehyde (R00751, EC 4.1.2.48). Catalysed by threonine aldolase: ltaE (ACO228_20540).
  Acetaldehyde <=> Acetate. Acetaldehyde + NAD+ + H2O <=> Acetate + NADH + H+ (R00710, EC 1.2.1.3). Catalysed by aldehyde dehydrogenase (NAD+): ACO228_24565.
  Phosphonoacetate <=> Acetate. Phosphonoacetate + H2O <=> Acetate + Orthophosphate (R00318, EC 3.11.1.2). Catalysed by phosphonoacetate hydrolase: phnA (ACO228_04680).
  Pyruvate <=> Acetyl-CoA. Pyruvate + CoA + NAD+ <=> Acetyl-CoA + CO2 + NADH + H+ (R00209, EC 1.2.1.104). Catalysed by pyruvate dehydrogenase E1 component: aceE (ACO228_00145); dihydrolipoyl dehydrogenase: lpdA; pyruvate dehydrogenase E2 component (dihydrolipoyllysine-residue acetyltransferase): aceF (ACO228_00150).
  Methylglyoxal <=> Hydroxyacetone. Methylglyoxal + NADPH + H+ <=> Hydroxyacetone + NADP+ (R02528, EC 1.1.1.-). Catalysed by NADP-dependent alcohol dehydrogenase: yqhD (ACO228_04945).
  Phosphoenolpyruvate <=> Pyruvate. Nucleoside triphosphate + Pyruvate <=> NDP + Phosphoenolpyruvate (R02320, EC 2.7.1.40). Catalysed by pyruvate kinase: pyk.
  2-Oxoglutarate <=> Succinyl-CoA. 2-Oxoglutarate + CoA + NAD+ <=> Succinyl-CoA + CO2 + NADH + H+ (R08549, EC 1.2.1.105). Catalysed by dihydrolipoyl dehydrogenase: lpdA; 2-oxoglutarate dehydrogenase E2 component (dihydrolipoamide succinyltransferase): odhB.
  (S)-Methylmalonate semialdehyde <=> Methylmalonate. (S)-Methylmalonate semialdehyde + NAD+ + H2O <=> Methylmalonate + NADH + H+ (R03869, EC 1.2.1.3). Catalysed by aldehyde dehydrogenase (NAD+): ACO228_24565.
  L-Phenylalanine <=> 2-Phenylacetamide. L-Phenylalanine + Oxygen <=> 2-Phenylacetamide + CO2 (R00698, EC 1.11.1.21). Catalysed by catalase-peroxidase: katG (ACO228_23235).
  4-Coumaryl alcohol <=> p-Hydroxyphenyl lignin (R04007, EC 1.11.1.21). Catalysed by catalase-peroxidase: katG.
  Coniferyl alcohol <=> Guaiacyl lignin (R02596, EC 1.11.1.21). Catalysed by catalase-peroxidase: katG.
  Sinapyl alcohol <=> Syringyl lignin (R03919, EC 1.11.1.21). Catalysed by catalase-peroxidase: katG.
  Itaconate <=> Itaconyl-CoA. ATP + Itaconate + CoA <=> ADP + Orthophosphate + Itaconyl-CoA (R02404, EC 6.2.1.5). Catalysed by succinyl-CoA synthetase alpha subunit: sucD; succinyl-CoA synthetase beta subunit: sucC.
  GDP <=> GTP. GTP + Pyruvate <=> GDP + Phosphoenolpyruvate (R00430, EC 2.7.1.40). Catalysed by pyruvate kinase: pyk.
  Xanthosine 5'-phosphate <=> Xanthosine. Xanthosine 5'-phosphate + H2O <=> Xanthosine + Orthophosphate (R02719, EC 3.1.3.5). Catalysed by 5'/3'-nucleotidase: surE.
  dGTP <=> dGMP. dGTP + H2O <=> dGMP + Diphosphate (R01855, EC 3.6.1.-). Catalysed by XTP/dITP diphosphohydrolase: rdgB (ACO228_09995).
  Deoxyguanosine <=> dGMP. dGMP + H2O <=> Deoxyguanosine + Orthophosphate (R01968, EC 3.1.3.5). Catalysed by 5'/3'-nucleotidase: surE.
  Tetrahydrofolate <=> 10-Formyltetrahydrofolate. 10-Formyltetrahydrofolate + H2O <=> Formate + Tetrahydrofolate (R00944, EC 3.5.1.10). Catalysed by formyltetrahydrofolate deformylase: purU (ACO228_12985).
  Tetrahydrofolate <=> 10-Formyltetrahydrofolate. L-Methionyl-tRNA + 10-Formyltetrahydrofolate <=> Tetrahydrofolate + N-Formylmethionyl-tRNA (R03940, EC 2.1.2.9). Catalysed by methionyl-tRNA formyltransferase: fmt (ACO228_20985).
  Tetrahydrofolate <=> 5,10-Methenyltetrahydrofolate. 5'-Phosphoribosylglycinamide + 5,10-Methenyltetrahydrofolate + H2O <=> 5'-Phosphoribosyl-N-formylglycinamide + Tetrahydrofolate (R04326, EC 2.1.2.2). Catalysed by phosphoribosylglycinamide formyltransferase 1: purN.
  dATP <=> dADP. dATP + Pyruvate <=> dADP + Phosphoenolpyruvate (R01138, EC 2.7.1.40). Catalysed by pyruvate kinase: pyk.
  dAMP <=> Deoxyadenosine. dAMP + H2O <=> Deoxyadenosine + Orthophosphate (R02088, EC 3.1.3.5). Catalysed by 5'/3'-nucleotidase: surE.
  Methanesulfonic acid <=> Sulfite. Methanesulfonic acid + Reduced FMN + Oxygen <=> FMN + Sulfite + H2O + Formaldehyde (R10206, EC 1.14.14.34, 1.14.14.5). Catalysed by alkanesulfonate monooxygenase: ssuD (ACO228_02345).
  Cob(I)yrinate a,c diamide <=> Adenosyl cobyrinate a,c diamide. Cob(I)yrinate a,c diamide + ATP <=> Adenosyl cobyrinate a,c diamide + Triphosphate (R05220, EC 2.5.1.17). Catalysed by cob(I)alamin adenosyltransferase: cobO.
  Dimethylallyl diphosphate <=> tRNA containing 6-isopentenyladenosine. Dimethylallyl diphosphate + tRNA adenine <=> Diphosphate + tRNA containing 6-isopentenyladenosine (R01122, EC 2.5.1.75). Catalysed by tRNA dimethylallyltransferase: miaA (ACO228_02785).
  D-Fructose 1-phosphate <=> Glycerone phosphate. D-Fructose 1-phosphate <=> Glycerone phosphate + D-Glyceraldehyde (R02568, EC 4.1.2.13). Catalysed by fructose-bisphosphate aldolase, class II: fba.
  CMP <=> Cytidine. CMP + H2O <=> Cytidine + Orthophosphate (R00511, EC 3.1.3.5). Catalysed by 5'/3'-nucleotidase: surE.
  dUDP <=> dUMP. ATP + dUMP <=> ADP + dUDP (R02098, EC 2.7.4.9). Catalysed by dTMP kinase: tmk.
  L-Serine <=> Dehydroalanine. L-Serine <=> Dehydroalanine + H2O (R00590, EC 4.3.1.17). Catalysed by L-serine/L-threonine ammonia-lyase: ACO228_06765.
  L-Serine <=> 5,10-Methylenetetrahydromethanopterin. L-Serine + 5,6,7,8-Tetrahydromethanopterin <=> 5,10-Methylenetetrahydromethanopterin + Glycine + H2O (R09099, EC 2.1.2.1). Catalysed by glycine hydroxymethyltransferase: glyA.
  D-Glycerate <=> 2-Hydroxy-3-oxopropanoate. D-Glycerate + NAD+ <=> 2-Hydroxy-3-oxopropanoate + NADH + H+ (R01745, EC 1.1.1.60). Catalysed by 2-hydroxy-3-oxopropionate reductase: glxR (ACO228_11650).
  D-Glycerate <=> 2-Hydroxy-3-oxopropanoate. D-Glycerate + NADP+ <=> 2-Hydroxy-3-oxopropanoate + NADPH + H+ (R01747, EC 1.1.1.60). Catalysed by 2-hydroxy-3-oxopropionate reductase: glxR.
  Chitobiose <=> N-Acetyl-D-glucosamine. Chitobiose + H2O <=> 2 N-Acetyl-D-glucosamine (R00022, EC 3.2.1.52). Catalysed by beta-N-acetylhexosaminidase: nagZ (ACO228_13890), nagZ (ACO228_20580).
  Uroporphyrinogen I <=> Coproporphyrinogen I. Uroporphyrinogen I <=> Coproporphyrinogen I + 4 CO2 (R04972, EC 4.1.1.37). Catalysed by uroporphyrinogen decarboxylase: hemE.
  Heme <=> Heme O. Heme + H2O + trans,trans-Farnesyl diphosphate <=> Heme O + Diphosphate (R07411, EC 2.5.1.141). Catalysed by heme o synthase: cyoE (ACO228_23035).
  Hydroxyproline <=> L-1-Pyrroline-3-hydroxy-5-carboxylate. Hydroxyproline + NAD+ <=> L-1-Pyrroline-3-hydroxy-5-carboxylate + NADH + H+ (R03291, EC 1.5.1.2). Catalysed by pyrroline-5-carboxylate reductase: proC.
  Hydroxyproline <=> L-1-Pyrroline-3-hydroxy-5-carboxylate. Hydroxyproline + NADP+ <=> L-1-Pyrroline-3-hydroxy-5-carboxylate + NADPH + H+ (R03293, EC 1.5.1.2). Catalysed by pyrroline-5-carboxylate reductase: proC.
  UMP <=> Uridine. UMP + H2O <=> Uridine + Orthophosphate (R00963, EC 3.1.3.5). Catalysed by 5'/3'-nucleotidase: surE.
  UMP <=> Uracil. UMP + Diphosphate <=> Uracil + 5-Phospho-alpha-D-ribose 1-diphosphate (R00966, EC 2.4.2.9). Catalysed by uracil phosphoribosyltransferase: upp (ACO228_01930); pyrimidine operon attenuation protein / uracil phosphoribosyltransferase: pyrR (ACO228_22910).
  3,4-Dihydroxybenzoate <=> 4-Carboxy-2-hydroxymuconate semialdehyde. 3,4-Dihydroxybenzoate + Oxygen <=> 4-Carboxy-2-hydroxymuconate semialdehyde (R01632, EC 1.13.11.8). Catalysed by protocatechuate 4,5-dioxygenase, alpha chain: ligA (ACO228_06965).
  4-Hydroxybenzoate <=> 3,4-Dihydroxybenzoate. 4-Hydroxybenzoate + Oxygen + NADPH + H+ <=> 3,4-Dihydroxybenzoate + NADP+ + H2O (R01298, EC 1.14.13.2). Catalysed by p-hydroxybenzoate 3-monooxygenase: pobA (ACO228_23520).
  Links Ubiquinol and Ubiquinone. 2 Ubiquinol + Oxygen + 8 H+ <=> 2 Ubiquinone + 2 H2O + 8 H+ (R11335, EC 7.1.1.3). Catalysed by cytochrome o ubiquinol oxidase subunit I: cyoB (ACO228_13465).
  meso-2,6-Diaminoheptanedioate <=> UDP-N-acetylmuramoyl-L-alanyl-gamma-D-glutamyl-meso-2,6-diaminopimelate. ATP + UDP-N-acetylmuramoyl-L-alanyl-D-glutamate + meso-2,6-Diaminoheptanedioate <=> ADP + Orthophosphate + UDP-N-acetylmuramoyl-L-alanyl-gamma-D-glutamyl-meso-2,6-diaminopimelate (R02788, EC 6.3.2.13). Catalysed by UDP-N-acetylmuramoyl-L-alanyl-D-glutamate--2,6-diaminopimelate ligase: ACO228_12420.
  Undecaprenyl-diphospho-N-acetylmuramoyl-L-alanyl-D-glutamyl-meso-2,6-diaminopimeloyl-D-alanyl-D-alanine <=> Undecaprenyl-diphospho-N-acetylmuramoyl-(N-acetylglucosamine)-L-alanyl-D-glutamyl-meso-2,6-diaminopimeloyl-D-alanyl-D-alanine. Undecaprenyl-diphospho-N-acetylmuramoyl-L-alanyl-D-glutamyl-meso-2,6-diaminopimeloyl-D-alanyl-D-alanine + UDP-N-acetyl-alpha-D-glucosamine <=> Undecaprenyl-diphospho-N-acetylmuramoyl-(N-acetylglucosamine)-L-alanyl-D-glutamyl-meso-2,6-diaminopimeloyl-D-alanyl-D-alanine + UDP (R05032, EC 2.4.1.227). Catalysed by UDP-N-acetylglucosamine--N-acetylmuramyl-(pentapeptide) pyrophosphoryl-undecaprenol N-acetylglucosamine transferase: murG (ACO228_12395).
  alpha,alpha'-Trehalose 6-phosphate <=> alpha,alpha-Trehalose. alpha,alpha'-Trehalose 6-phosphate + H2O <=> alpha,alpha-Trehalose + Orthophosphate (R02778, EC 3.1.3.12). Catalysed by trehalose 6-phosphate phosphatase: otsB (ACO228_07210).
  D-Glucuronolactone <=> D-Glucarate. D-Glucuronolactone + NAD+ + 2 H2O <=> D-Glucarate + NADH + H+ (R02957, EC 1.2.1.3). Catalysed by aldehyde dehydrogenase (NAD+): ACO228_24565.
  5-Dehydro-4-deoxy-D-glucarate <=> 2-Hydroxy-3-oxopropanoate. 5-Dehydro-4-deoxy-D-glucarate <=> Pyruvate + 2-Hydroxy-3-oxopropanoate (R02754, EC 4.1.2.20). Catalysed by 2-dehydro-3-deoxyglucarate aldolase: garL.
  Indole-3-acetaldehyde <=> Indole-3-acetate. Indole-3-acetaldehyde + NAD+ + H2O <=> Indole-3-acetate + NADH + H+ (R02678, EC 1.2.1.3). Catalysed by aldehyde dehydrogenase (NAD+): ACO228_24565.
  Phenylacetyl-CoA <=> Phenylacetic acid. Phenylacetyl-CoA + H2O <=> Phenylacetic acid + CoA (R09840, EC 3.1.2.-). Catalysed by acyl-CoA thioesterase: paaI (ACO228_24485).
  L-Formylkynurenine <=> Formylanthranilate. L-Formylkynurenine + H2O <=> Formylanthranilate + L-Alanine (R03936, EC 3.7.1.3). Catalysed by kynureninase: kynU.
  Anthranilate <=> L-Kynurenine. L-Kynurenine + H2O <=> Anthranilate + L-Alanine (R00987, EC 3.7.1.3). Catalysed by kynureninase: kynU.
  3-Hydroxyanthranilate <=> Cinnavalininate. 2 3-Hydroxyanthranilate + 4 Oxygen <=> Cinnavalininate + 2 Superoxide + 2 Hydrogen peroxide + 2 H+ (R02670, EC 1.11.1.21). Catalysed by catalase-peroxidase: katG.
  Nicotinate D-ribonucleotide <=> Nicotinate. Nicotinate D-ribonucleotide + Diphosphate + ADP + Orthophosphate <=> Nicotinate + 5-Phospho-alpha-D-ribose 1-diphosphate + ATP + H2O + H+ (R01724, EC 6.3.4.21). Catalysed by nicotinate phosphoribosyltransferase: pncB (ACO228_11435).
  Nicotinate D-ribonucleotide <=> Nicotinate D-ribonucleoside. Nicotinate D-ribonucleotide + H2O <=> Nicotinate D-ribonucleoside + Orthophosphate (R03346, EC 3.1.3.5). Catalysed by 5'/3'-nucleotidase: surE.
  dGDP <=> dGTP. dGTP + Pyruvate <=> dGDP + Phosphoenolpyruvate (R01858, EC 2.7.1.40). Catalysed by pyruvate kinase: pyk.
  L-Alanine <=> D-Alanine (R00401, EC 5.1.1.1). Catalysed by alanine racemase: alr (ACO228_19475).
  Indole <=> L-Tryptophan. L-Serine + Indole <=> L-Tryptophan + H2O (R00674, EC 4.2.1.20). Catalysed by tryptophan synthase alpha chain: trpA.
  Pyridoxal phosphate <=> Pyridoxamine phosphate. Pyridoxamine phosphate + H2O + Oxygen <=> Pyridoxal phosphate + Ammonia + Hydrogen peroxide (R00277, EC 1.4.3.5). Catalysed by pyridoxamine 5'-phosphate oxidase: pdxH.
  2-Dehydro-3-deoxy-D-gluconate <=> (4S)-4,6-Dihydroxy-2,5-dioxohexanoate. 2-Dehydro-3-deoxy-D-gluconate + NAD+ <=> (4S)-4,6-Dihydroxy-2,5-dioxohexanoate + NADH + H+ (R01542, EC 1.1.1.127). Catalysed by 2-dehydro-3-deoxy-D-gluconate 5-dehydrogenase: kduD (ACO228_11725).
  Thymine <=> Thymidine. Thymidine + Orthophosphate <=> Thymine + 2-Deoxy-D-ribose 1-phosphate (R01570, EC 2.4.2.4). Catalysed by thymidine phosphorylase: deoA (ACO228_02095).
  Thymidine <=> dTMP. dTMP + H2O <=> Thymidine + Orthophosphate (R01569, EC 3.1.3.5). Catalysed by 5'/3'-nucleotidase: surE.
  7,8-Diaminononanoate <=> 8-Amino-7-(carboxyamino)nonanoate. 7,8-Diaminononanoate + CO2 <=> 8-Amino-7-(carboxyamino)nonanoate (R12933, EC 6.3.3.3). Catalysed by dethiobiotin synthetase: bioD.
  3-Oxopimeloyl-CoA <=> Glutaryl-CoA. 3-Oxopimeloyl-CoA + CoA <=> Glutaryl-CoA + Acetyl-CoA (R05586, EC 2.3.1.16). Catalysed by acetyl-CoA acyltransferase: ACO228_10845.
  Urea <=> HCO3-. Urea + 2 H2O <=> HCO3- + 2 Ammonia (R13420, EC 3.5.1.5). Catalysed by urease subunit alpha: ureC (ACO228_13390); urease subunit gamma: ureA (ACO228_13405).
  HCO3- <=> CO2. HCO3- + H+ <=> CO2 + H2O (R10092, EC 4.2.1.1). Catalysed by carbonic anhydrase: ACO228_21790.
  Maltose <=> D-Glucose. Amylose + n D-Glucose <=> n Maltose (R05196, EC 2.4.1.25). Catalysed by 4-alpha-glucanotransferase: malQ.
  O-Acetyl-L-serine <=> S-Sulfo-L-cysteine. O-Acetyl-L-serine + Thiosulfate <=> S-Sulfo-L-cysteine + Acetate (R03132, EC 2.5.1.144). Catalysed by S-sulfo-L-cysteine synthase (O-acetyl-L-serine-dependent): cysM (ACO228_09180).
  Reduced FMN <=> Dimethylbenzimidazole. Reduced FMN + Oxygen <=> Dimethylbenzimidazole + D-Erythrose 4-phosphate + H2O (R09083, EC 1.13.11.79). Catalysed by 5,6-dimethylbenzimidazole synthase: bluB (ACO228_03600).
  S-Formylglutathione <=> Formate. S-Formylglutathione + H2O <=> Formate + Glutathione (R00527, EC 3.1.2.12). Catalysed by S-formylglutathione hydrolase: fghA (ACO228_19895).
  4-Aminobutyraldehyde <=> 4-Aminobutanoate. 4-Aminobutyraldehyde + NADP+ + H2O <=> 4-Aminobutanoate + NADPH + H+ (R01986, EC 1.2.1.3). Catalysed by aldehyde dehydrogenase (NAD+): ACO228_24565.
  4-Aminobutyraldehyde <=> 4-Aminobutanoate. 4-Aminobutyraldehyde + NAD+ + H2O <=> 4-Aminobutanoate + NADH + H+ (R02549, EC 1.2.1.3). Catalysed by aldehyde dehydrogenase (NAD+): ACO228_24565.
  Parapyruvate <=> Pyruvate. Parapyruvate <=> 2 Pyruvate (R00008, EC 4.1.3.17). Catalysed by 4-hydroxy-4-methyl-2-oxoglutarate aldolase: ligK (ACO228_06945).
  sn-Glycerol 3-phosphate <=> Glycerol. ATP + Glycerol <=> ADP + sn-Glycerol 3-phosphate (R00847, EC 2.7.1.30). Catalysed by glycerol kinase: glpK (ACO228_17285).
  sn-Glycerol 3-phosphate <=> Glycerone phosphate. sn-Glycerol 3-phosphate + FAD <=> Glycerone phosphate + FADH2 (R00848, EC 1.1.5.3). Catalysed by glycerol-3-phosphate dehydrogenase: glpD (ACO228_17275).
  N-Acetyl-D-glucosamine 6-phosphate <=> D-Glucosamine 6-phosphate. N-Acetyl-D-glucosamine 6-phosphate + H2O <=> D-Glucosamine 6-phosphate + Acetate (R02059, EC 3.5.1.25). Catalysed by N-acetylglucosamine-6-phosphate deacetylase: nagA (ACO228_20570).
  Pectate <=> 4-(4-Deoxy-alpha-D-gluc-4-enuronosyl)-D-galacturonate. Pectate <=> 4-(4-Deoxy-alpha-D-gluc-4-enuronosyl)-D-galacturonate + Pectate (R02361, EC 4.2.2.2). Catalysed by pectate lyase: ACO228_22620.
  Ethanolamine <=> Acetaldehyde. Ethanolamine <=> Acetaldehyde + Ammonia (R00749, EC 4.3.1.7). Catalysed by ethanolamine ammonia-lyase small subunit: eutC (ACO228_14525).
  CDP-diacylglycerol <=> Phosphatidylglycerophosphate. CDP-diacylglycerol + sn-Glycerol 3-phosphate <=> CMP + Phosphatidylglycerophosphate (R01801, EC 2.7.8.5). Catalysed by CDP-diacylglycerol---glycerol-3-phosphate 3-phosphatidyltransferase: pgsA (ACO228_03565).
  Phosphatidylglycerophosphate <=> Phosphatidylglycerol. Phosphatidylglycerophosphate + H2O <=> Phosphatidylglycerol + Orthophosphate (R02029, EC 3.1.3.27). Catalysed by phosphatidylglycerophosphatase A: ACO228_16295.
  D-Glucose 6-phosphate <=> D-Fructose 6-phosphate (R00771, EC 5.3.1.9). Catalysed by glucose-6-phosphate isomerase: pgi.
  Cys-Gly <=> Glycine + L-Cysteine. Cys-Gly + H2O <=> L-Cysteine + Glycine (R00899, EC 3.4.11.2). Catalysed by aminopeptidase N: pepN (ACO228_13245).
  R-S-Cysteinylglycine <=> S-Substituted L-cysteine. R-S-Cysteinylglycine + H2O <=> S-Substituted L-cysteine + Glycine (R04951, EC 3.4.11.2). Catalysed by aminopeptidase N: pepN.
  L-Fuculose 1-phosphate <=> Glycerone phosphate. L-Fuculose 1-phosphate <=> Glycerone phosphate + (S)-Lactaldehyde (R02262, EC 4.1.2.17). Catalysed by L-fuculose-phosphate aldolase: ACO228_14730.
  4-Carboxy-4-hydroxy-2-oxoadipate <=> Oxaloacetate. 4-Carboxy-4-hydroxy-2-oxoadipate <=> Oxaloacetate + Pyruvate (R00350, EC 4.1.3.17). Catalysed by 4-hydroxy-4-methyl-2-oxoglutarate aldolase: ligK.
  4-Hydroxy-2-oxoglutarate <=> Glyoxylate. 4-Hydroxy-2-oxoglutarate <=> Pyruvate + Glyoxylate (R00470, EC 4.1.3.42). Catalysed by 2-dehydro-3-deoxyphosphogluconate aldolase / (4S)-4-hydroxy-2-oxoglutarate aldolase: eda.
  L-Asparagine <=> L-Aspartate. L-Asparagine + H2O <=> L-Aspartate + Ammonia (R00485, EC 3.5.1.1). Catalysed by L-asparaginase / beta-aspartyl-peptidase: ACO228_08895.
  ITP <=> IMP. ITP + H2O <=> IMP + Diphosphate (R00720, EC 3.6.1.66). Catalysed by XTP/dITP diphosphohydrolase: rdgB.
  ITP <=> IDP. ATP + IDP <=> ADP + ITP (R00722, EC 2.7.4.6). Catalysed by nucleoside-diphosphate kinase: ndk.
  Acyl-[acyl-carrier protein] <=> trans-2,3-Dehydroacyl-[acyl-carrier protein]. Acyl-[acyl-carrier protein] + NADP+ <=> trans-2,3-Dehydroacyl-[acyl-carrier protein] + NADPH + H+ (R01404, EC 1.3.1.10). Catalysed by enoyl-[acyl-carrier protein] reductase I: fabI.
  Cob(I)alamin <=> Cobamide coenzyme. ATP + Cob(I)alamin <=> Triphosphate + Cobamide coenzyme (R01492, EC 2.5.1.17). Catalysed by cob(I)alamin adenosyltransferase: cobO.
  Deoxycytidine <=> dCMP. dCMP + H2O <=> Deoxycytidine + Orthophosphate (R01664, EC 3.1.3.5). Catalysed by 5'/3'-nucleotidase: surE.
  Pyridoxal <=> Pyridoxamine. Pyridoxamine + H2O + Oxygen <=> Pyridoxal + Ammonia + Hydrogen peroxide (R01710, EC 1.4.3.5). Catalysed by pyridoxamine 5'-phosphate oxidase: pdxH.
  Pyridoxal <=> Pyridoxine. Pyridoxine + Oxygen <=> Pyridoxal + Hydrogen peroxide (R01711, EC 1.4.3.5). Catalysed by pyridoxamine 5'-phosphate oxidase: pdxH.
  (R)-S-Lactoylglutathione <=> (R)-Lactate. (R)-S-Lactoylglutathione + H2O <=> Glutathione + (R)-Lactate (R01736, EC 3.1.2.6). Catalysed by hydroxyacylglutathione hydrolase: gloB (ACO228_00905).
  O-Acetyl-L-homoserine <=> L-Homoserine. Acetyl-CoA + L-Homoserine <=> CoA + O-Acetyl-L-homoserine (R01776, EC 2.3.1.31). Catalysed by homoserine O-acetyltransferase/O-succinyltransferase: metX.
  Imidazole-4-acetaldehyde <=> Imidazole-4-acetate. Imidazole-4-acetaldehyde + NAD+ + H2O <=> Imidazole-4-acetate + NADH + H+ (R04065, EC 1.2.1.3). Catalysed by aldehyde dehydrogenase (NAD+): ACO228_24565.
  Nicotinamide-beta-riboside <=> Nicotinamide D-ribonucleotide. Nicotinamide D-ribonucleotide + H2O <=> Nicotinamide-beta-riboside + Orthophosphate (R02323, EC 3.1.3.5). Catalysed by 5'/3'-nucleotidase: surE.
  Nicotinamide D-ribonucleotide <=> NAD+. ATP + Nicotinamide D-ribonucleotide <=> Diphosphate + NAD+ (R00137, EC 2.7.7.18). Catalysed by nicotinate-nucleotide adenylyltransferase: nadD.
  Deoxyuridine <=> dUMP. dUMP + H2O <=> Deoxyuridine + Orthophosphate (R02102, EC 3.1.3.5). Catalysed by 5'/3'-nucleotidase: surE.
  Deoxyuridine <=> Uracil. Deoxyuridine + Orthophosphate <=> Uracil + 2-Deoxy-D-ribose 1-phosphate (R02484, EC 2.4.2.4). Catalysed by thymidine phosphorylase: deoA.
  beta-D-Fructose 6-phosphate <=> alpha-D-Glucose 6-phosphate. alpha-D-Glucose 6-phosphate <=> beta-D-Fructose 6-phosphate (R02740, EC 5.3.1.9). Catalysed by glucose-6-phosphate isomerase: pgi.
  UDP-N-acetylmuramoyl-L-alanine <=> UDP-N-acetylmuramoyl-L-alanyl-D-glutamate. ATP + UDP-N-acetylmuramoyl-L-alanine + D-Glutamate <=> ADP + Orthophosphate + UDP-N-acetylmuramoyl-L-alanyl-D-glutamate (R02783, EC 6.3.2.9). Catalysed by UDP-N-acetylmuramoylalanine--D-glutamate ligase: murD (ACO228_12405).
  MurAc(oyl-L-Ala-D-gamma-Glu-L-Lys-D-Ala-D-Ala)-diphospho-undecaprenol <=> Undecaprenyl-diphospho-N-acetylmuramoyl-(N-acetylglucosamine)-L-alanyl-gamma-D-glutamyl-L-lysyl-D-alanyl-D-alanine. MurAc(oyl-L-Ala-D-gamma-Glu-L-Lys-D-Ala-D-Ala)-diphospho-undecaprenol + UDP-N-acetyl-alpha-D-glucosamine <=> Undecaprenyl-diphospho-N-acetylmuramoyl-(N-acetylglucosamine)-L-alanyl-gamma-D-glutamyl-L-lysyl-D-alanyl-D-alanine + UDP (R05662, EC 2.4.1.227). Catalysed by UDP-N-acetylglucosamine--N-acetylmuramyl-(pentapeptide) pyrophosphoryl-undecaprenol N-acetylglucosamine transferase: murG.
  XTP <=> Xanthosine 5'-phosphate. XTP + H2O <=> Xanthosine 5'-phosphate + Diphosphate (R02720, EC 3.6.1.66). Catalysed by XTP/dITP diphosphohydrolase: rdgB.
  4-Trimethylammoniobutanal <=> 4-Trimethylammoniobutanoate. 4-Trimethylammoniobutanal + NAD+ + H2O <=> 4-Trimethylammoniobutanoate + NADH + H+ (R03283, EC 1.2.1.3). Catalysed by aldehyde dehydrogenase (NAD+): ACO228_24565.
  2-Carboxy-2,5-dihydro-5-oxofuran-2-acetate <=> 3-Carboxy-cis,cis-muconate (R03307, EC 5.5.1.2). Catalysed by 3-carboxy-cis,cis-muconate cycloisomerase: pcaB (ACO228_05460).
  3'-AMP <=> Adenosine. 3'-AMP + H2O <=> Adenosine + Orthophosphate (R01562, EC 3.1.3.6). Catalysed by 5'/3'-nucleotidase: surE.
  3'-UMP <=> Uridine. 3'-UMP + H2O <=> Uridine + Orthophosphate (R01877, EC 3.1.3.6). Catalysed by 5'/3'-nucleotidase: surE.
  Carbamate <=> Carbamoyl phosphate. ATP + Carbamate <=> ADP + Carbamoyl phosphate (R01395, EC 6.3.5.5). Catalysed by carbamoyl-phosphate synthase large subunit: carB; carbamoyl-phosphate synthase small subunit: carA.
  Hydrogen selenide <=> Selenophosphoric acid. ATP + Hydrogen selenide + H2O <=> AMP + Selenophosphoric acid + Orthophosphate (R03595, EC 2.7.9.3). Catalysed by selenide, water dikinase: selD (ACO228_20870).
  Selenophosphoric acid <=> L-Selenocysteinyl-tRNA(Sec). L-Seryl-tRNA(Sec) + Selenophosphoric acid <=> L-Selenocysteinyl-tRNA(Sec) + Orthophosphate (R08219, EC 2.9.1.1). Catalysed by L-seryl-tRNA(Ser) seleniumtransferase: selA (ACO228_11980).
  Glutaminyl-tRNA <=> L-Glutamyl-tRNA(Gln). Glutaminyl-tRNA + L-Glutamate + Orthophosphate + ADP <=> L-Glutamyl-tRNA(Gln) + L-Glutamine + ATP + H2O (R03905, EC 6.3.5.7). Catalysed by aspartyl-tRNA(Asn)/glutamyl-tRNA(Gln) amidotransferase subunit B: gatB (ACO228_18030); aspartyl-tRNA(Asn)/glutamyl-tRNA(Gln) amidotransferase subunit C: gatC (ACO228_18020).
  3'-CMP <=> Cytidine. 3'-CMP + H2O <=> Cytidine + Orthophosphate (R02370, EC 3.1.3.6). Catalysed by 5'/3'-nucleotidase: surE.
  5-Hydroxyindoleacetaldehyde <=> 5-Hydroxyindoleacetate. 5-Hydroxyindoleacetaldehyde + NAD+ + H2O <=> 5-Hydroxyindoleacetate + H+ + NADH (R04903, EC 1.2.1.3). Catalysed by aldehyde dehydrogenase (NAD+): ACO228_24565.
  Selenohomocysteine <=> L-Selenomethionine. Selenohomocysteine + 5-Methyltetrahydropteroyltri-L-glutamate <=> L-Selenomethionine + Tetrahydropteroyltri-L-glutamate (R09365, EC 2.1.1.13, 2.1.1.14). Catalysed by 5-methyltetrahydrofolate--homocysteine methyltransferase: metH; 5-methyltetrahydropteroyltriglutamate--homocysteine methyltransferase: metE.
  Guanosine 3'-phosphate <=> Guanosine. Guanosine 3'-phosphate + H2O <=> Guanosine + Orthophosphate (R02148, EC 3.1.3.6). Catalysed by 5'/3'-nucleotidase: surE.
  trans-3-Chloroacrylic acid <=> trans-3-Chloroallyl aldehyde. trans-3-Chloroallyl aldehyde + H2O <=> trans-3-Chloroacrylic acid + 2 H+ (R05237, EC 1.2.1.3). Catalysed by aldehyde dehydrogenase (NAD+): ACO228_24565.
  cis-3-Chloroacrylic acid <=> cis-3-Chloroallyl aldehyde. cis-3-Chloroallyl aldehyde + H2O <=> cis-3-Chloroacrylic acid + 2 H+ (R05238, EC 1.2.1.3). Catalysed by aldehyde dehydrogenase (NAD+): ACO228_24565.
  Chloroacetic acid <=> Chloroacetaldehyde. Chloroacetaldehyde + NAD+ + H2O <=> Chloroacetic acid + NADH + H+ (R05286, EC 1.2.1.3). Catalysed by aldehyde dehydrogenase (NAD+): ACO228_24565.
  L-Allothreonine <=> Glycine. L-Allothreonine <=> Glycine + Acetaldehyde (R06171, EC 4.1.2.48). Catalysed by threonine aldolase: ltaE.
  (S)-2-Aminobutanoate <=> gamma-L-Glutamyl-L-2-aminobutyrate. ATP + L-Glutamate + (S)-2-Aminobutanoate <=> ADP + Orthophosphate + gamma-L-Glutamyl-L-2-aminobutyrate (R10993, EC 6.3.2.2). Catalysed by glutamate---cysteine ligase: gshA.
  gamma-L-Glutamyl-L-2-aminobutyrate <=> Ophthalmate. ATP + gamma-L-Glutamyl-L-2-aminobutyrate + Glycine <=> ADP + Orthophosphate + Ophthalmate (R10994, EC 6.3.2.3). Catalysed by glutathione synthase: gshB.
  Acyl-[acyl-carrier protein] <=> Acyl phosphate. Acyl-[acyl-carrier protein] + Orthophosphate <=> Acyl phosphate + Acyl-carrier protein (R12240, EC 2.3.1.274). Catalysed by phosphate acyltransferase: plsX (ACO228_13970).
  Acyl-[acyl-carrier protein] + Malonyl-[acyl-carrier protein] <=> 3-Oxoacyl-[acyl-carrier protein] + CO2 + Acyl-carrier protein (R02768, EC 2.3.1.179, 2.3.1.41). Catalysed by 3-oxoacyl-[acyl-carrier-protein] synthase I: ACO228_06275, ACO228_09560; 3-oxoacyl-[acyl-carrier-protein] synthase II: fabF, ACO228_20125.

Other genes on the map
  ccoO (ACO228_02940): cytochrome c oxidase cbb3-type subunit II [K00405]
  ccoP (ACO228_02950): cytochrome c oxidase cbb3-type subunit III [K00406]
  atpE (ACO228_20005): F-type H+-transporting ATPase subunit c [K02110]
  atpA (ACO228_20020): F-type H+/Na+-transporting ATPase subunit alpha [K02111; EC 7.1.2.2, 7.2.2.1]
  atpD (ACO228_20030): F-type H+/Na+-transporting ATPase subunit beta [K02112; EC 7.1.2.2, 7.2.2.1]
  atpG (ACO228_20025): F-type H+-transporting ATPase subunit gamma [K02115]
  ctaD (ACO228_22990): cytochrome c oxidase subunit I [K02274; EC 7.1.1.9]
  coxB (ACO228_06100): cytochrome c oxidase subunit II [K02275; EC 7.1.1.9]
  coxB (ACO228_22985): cytochrome c oxidase subunit II [K02275; EC 7.1.1.9]
  cyoD (ACO228_13455): cytochrome o ubiquinol oxidase subunit IV [K02300]
  ACO228_22340: penicillin-binding protein 1A [K05366; EC 2.4.99.28, 3.4.16.4]
  pbpC (ACO228_00060): penicillin-binding protein 1C [K05367; EC 2.4.99.28]
  mrdA (ACO228_18000): penicillin-binding protein 2 [K05515; EC 3.4.16.4]
  dacB (ACO228_17515): D-alanyl-D-alanine carboxypeptidase/D-alanyl-D-alanine endopeptidase [K07259; EC 3.4.16.4, 3.4.21.-]

Name of this pathway: Metabolic pathways - Roseateles sp. MS654
KEGG pathway roj01100

Modules complete in this genome
  Shikimate pathway, phosphoenolpyruvate + erythrose-4P => chorismate (M00022)
  Tryptophan biosynthesis, chorismate => tryptophan (M00023)
  Phenylalanine biosynthesis, chorismate => phenylpyruvate => phenylalanine (M00024)
  Histidine biosynthesis, PRPP => histidine (M00026)
  De novo purine biosynthesis, PRPP + glutamine => IMP (M00048)
  Adenine ribonucleotide biosynthesis, IMP => ADP,ATP (M00049)
  Cytochrome c oxidase, cbb3-type (M00156)
  beta-Oxidation, acyl-CoA synthesis (M00086)
  CMP-KDO biosynthesis, ribulose-5P => CMP-KDO (M00063)
  NADH:quinone oxidoreductase, prokaryotes (M00144)
  Succinate dehydrogenase, prokaryotes (M00149)
  Citrate cycle, first carbon oxidation, oxaloacetate => 2-oxoglutarate (M00010)
  Citrate cycle, second carbon oxidation, 2-oxoglutarate => oxaloacetate (M00011)
  Glyoxylate cycle (M00012)
  Glycolysis, core module involving three-carbon compounds (M00002)
  Gluconeogenesis, oxaloacetate => fructose-6P (M00003)
  PRPP biosynthesis, ribose-5P => PRPP (M00005)
  Ubiquinone biosynthesis, prokaryotes, chorismate (+ polyprenyl-PP) => ubiquinol (M00117)
  Glutathione biosynthesis, glutamate => glutathione (M00118)
  Pentose phosphate pathway, non-oxidative phase, fructose-6P => ribose-5P (M00007)
  Lysine biosynthesis, succinyl-DAP pathway, aspartate => lysine (M00016)
  Coenzyme A biosynthesis, pantothenate => CoA (M00120)
  Heme biosynthesis, plants and bacteria, glutamate => heme (M00121)
  Cobalamin biosynthesis, cobyrinate a,c-diamide => cobalamin (M00122)
  Biotin biosynthesis, pimeloyl-ACP/CoA => biotin (M00123)
  Cytochrome c oxidase, prokaryotes (M00155)
  UDP-Glc biosynthesis, Glc => UDP-Glc (M00549)
  Assimilatory nitrate reduction, nitrate => ammonia (M00531)
  UDP-Gal biosynthesis, Gal => UDP-Gal (M00554)
  Isoleucine biosynthesis, threonine => 2-oxobutanoate => isoleucine (M00570)
  F-type ATPase, prokaryotes and chloroplasts (M00157)
  Phosphate acetyltransferase-acetate kinase pathway, acetyl-CoA => acetate (M00579)
  Leucine biosynthesis, 2-oxoisovalerate => 2-oxoisocaproate (M00432)
  Fatty acid biosynthesis, elongation (M00083)
  CAM (Crassulacean acid metabolism), dark (M00168)
  Pyruvate oxidation, pyruvate => acetyl-CoA (M00307)
  beta-Oxidation (M00087)
  Phosphatidylethanolamine (PE) biosynthesis, PA => PS => PE (M00093)
  Arginine biosynthesis, ornithine => arginine (M00844)
  dTDP-L-Rha biosynthesis, Glc-1P => dTDP-L-Rha (M00793)
  Lipoic acid biosynthesis, plants and bacteria, octanoyl-ACP => dihydrolipoyl-E2/H (M00881)
  Pyrimidine deoxyribonucleotide biosynthesis, UDP => dTTP (M00938)
  UDP-GlcNAc biosynthesis, prokaryotes, Fru-6P => UDP-GlcNAc (M00909)
  UDP-MurNAc biosynthesis, Fru-6P => UDP-MurNAc (M00995)
  PreQ1 biosynthesis, GTP => 7-Aminomethyl-7-deazaguanine (M00988)
  UDP-MurNAc biosynthesis, anhMurNAc => UDP-MurNAc (M00996)
  UDP-Galf biosynthesis, UDP-Glc => UDP-Galf (M01004)
  GDP-Man biosynthesis, Fru-6P => GDP-Man (M01000)
